Terpenoid backbone biosynthesis in an organism or community that the file does not name
Subsystem of TBepi149 (celawson87/reverseEcology), a genome-scale metabolic model of an organism or community that the file does not name. It holds 3 reactions and 3 genes.
The model file names no subsystems; reactions are grouped by the subsystem or pathway that their identifiers have in BiGG, VMH, KEGG or MetaCyc, so a group may be only a fragment of its pathway.

- ATP + 4--cytidine5-diphospho-2-C-methyl-D-erythritol ⇌ ADP + 2-phospho-4--cytidine5-diphospho-2-C-methyl-D-erythritol in the cytosol. ATP: 4-(Cytidine 5'-diphospho)-2-C-methyl-D-erythritol (EC 2.7.1.148), encoded by TBepi149_CDS_1512.
- 7 Isopentenyldiphosphate + trans,trans,cis-Geranylgeranyl diphosphate → 7 PPi + Bactoprenyl diphosphate in the cytosol. di-trans,poly-cis-Decaprenyl-diphosphate:isopentenyl-diphosphate (EC 2.5.1.31), encoded by TBepi149_CDS_1125.
- NADP + 2-C-methyl-D-erythritol4-phosphate ⇌ NADPH + H+ + 1-deoxy-D-xylulose5-phosphate in the cytosol. 1-Deoxy-D-xylulose-5-phosphate isomeroreductase (EC 1.1.1.267), encoded by TBepi149_CDS_1187.